Path2Models BMID000000140983: Lysine degradation
Organism: Escherichia coli (strain K12 / MC4100 / BW2952)
8 reactions and 14 genes.
The model assigns no subsystems; reactions are grouped by the KEGG pathway of their KEGG reaction, so a group may be only a fragment of its pathway. Arrows are two-way because the pipeline did not curate directions.

1. (S)-3-Hydroxybutanoyl-CoA:NAD+ oxidoreductase, EC 1.1.1.157, 1.1.1.211, 1.1.1.35
   H(+) + NADH(2-) + acetoacetyl-CoA(4-) ⇌ (S)-3-hydroxybutanoyl-CoA(4-) + NAD(+)  (intracellular)
   Genes: BWG_2113 or BWG_3522 or BWG_1224
   KEGG R01975

2. (S)-3-Hydroxybutanoyl-CoA hydro-lyase, EC 4.2.1.-, 4.2.1.116, 4.2.1.17, 4.2.1.55
   H2O + crotonoyl-CoA(4-) ⇌ (S)-3-hydroxybutanoyl-CoA(4-)  (intracellular)
   Genes: BWG_1222 or BWG_2113 or BWG_3522 or MetaCyc_GI18_1259_MONOMER or MetaCyc_GI18_1266_MONOMER
   KEGG R03026

3. Butanoyl-CoA:(acceptor) 2,3-oxidoreductase, EC 1.3.1.44, 1.3.8.1, 1.3.99.2
   H(+) + NADH(2-) + crotonoyl-CoA(4-) ⇌ butanoyl-CoA + NAD(+)  (intracellular)
   Genes: BWG_0207
   KEGG R01171

4. Acetyl-CoA:acetyl-CoA C-acetyltransferase, EC 2.3.1.16, 2.3.1.9
   CoA + acetoacetyl-CoA(4-) ⇌ 2 acetyl-CoA(4-)  (intracellular)
   Genes: BWG_1998 or BWG_2580
   KEGG R00238

5. 2-Oxoadipate:lipoamde 2-oxidoreductase(decarboxylating and acceptor-succinylating), EC 1.2.4.2
   2 H(+) + 2-oxoadipate(2-) + Enzyme N6-(lipoyl)lysine ⇌ CO(2) + [Dihydrolipoyllysine-residue succinyltransferase] S-glutaryldihydrolipoyllysine  (intracellular)
   Genes: BWG_0584
   KEGG R01940

6. Glutaryl-CoA:dihydrolipoamide S-succinyltransferase, EC 2.3.1.61
   dihydrolipoylprotein + glutaryl-CoA(5-) ⇌ CoA + [Dihydrolipoyllysine-residue succinyltransferase] S-glutaryldihydrolipoyllysine  (intracellular)
   Genes: BWG_0585
   KEGG R02571

7. L-lysine carboxy-lyase (cadaverine-forming), EC 4.1.1.18
   H(+) + L-lysinium(1+) ⇌ CO(2) + cadaverine  (intracellular)
   Genes: BWG_0178 or BWG_3845 or MetaCyc_GI18_4008_MONOMER
   KEGG R00462

8. lysine racemase, EC 5.1.1.5, 5.1.1.9
   L-lysinium(1+) ⇌ D-lysinium(1+)  (intracellular)
   KEGG R00460